A KEGG organism pathway
Organism: Neisseria meningitidis alpha710 (serogroup B) (Prokaryotes > Bacteria > Betaproteobacteria > Neisseria)
Genes are placed on KEGG's reference pathway by orthology. The organism may not use every step.

## Reaction sequence 1
(1) Oxaloacetate + Propanoyl-CoA <=> 2-Methylcitrate. 2-Methylcitrate + CoA <=> Propanoyl-CoA + Oxaloacetate + H2O (R00931, EC 2.3.3.5). Catalysed by 2-methylcitrate synthase: prpC (NMBB_0473).
(2) 2-Methylcitrate => 2-Methyl-trans-aconitate. 2-Methylcitrate <=> 2-Methyl-trans-aconitate + H2O (R11263, EC 4.2.1.117). Catalysed by 2-methylcitrate dehydratase (2-methyl-trans-aconitate forming): NMBB_0476.
(3) 2-Methyl-trans-aconitate <=> (Z)-But-2-ene-1,2,3-tricarboxylate (R11264, EC 5.3.3.-). Catalysed by 2-methylaconitate isomerase: NMBB_0477.
(4) (Z)-But-2-ene-1,2,3-tricarboxylate <=> (2S,3R)-3-Hydroxybutane-1,2,3-tricarboxylate. (2S,3R)-3-Hydroxybutane-1,2,3-tricarboxylate <=> (Z)-But-2-ene-1,2,3-tricarboxylate + H2O (R04425, EC 4.2.1.99). Catalysed by aconitate hydratase 2 / 2-methylisocitrate dehydratase: NMBB_1801.
(5) (2S,3R)-3-Hydroxybutane-1,2,3-tricarboxylate <=> Succinate. (2S,3R)-3-Hydroxybutane-1,2,3-tricarboxylate <=> Pyruvate + Succinate (R00409, EC 4.1.3.30). Catalysed by methylisocitrate lyase: prpB (NMBB_0472).
(6) Succinate => Fumarate. Quinone + Succinate <=> Hydroquinone + Fumarate (R02164, EC 1.3.5.1). Catalysed by succinate dehydrogenase flavoprotein subunit: NMBB_1679; succinate dehydrogenase iron-sulfur subunit: NMBB_1678; succinate dehydrogenase cytochrome b subunit: NMBB_1681; succinate dehydrogenase membrane anchor subunit: NMBB_1680.
(7) Fumarate => (S)-Malate. (S)-Malate <=> Fumarate + H2O (R01082, EC 4.2.1.2). Catalysed by fumarate hydratase, class I: NMBB_1844; fumarate hydratase, class II: NMBB_1096.
(8) (S)-Malate => Oxaloacetate. (S)-Malate + Quinone <=> Oxaloacetate + Hydroquinone (R00361, EC 1.1.5.4). Catalysed by malate dehydrogenase (quinone): NMBB_2410.

## Further reactions
Propanoyl phosphate <=> Propanoyl-CoA. Propanoyl-CoA + Orthophosphate <=> Propanoyl phosphate + CoA (R00921, EC 2.3.1.8). Catalysed by phosphate acetyltransferase: hisH (NMBB_0706).
Enzyme N6-(dihydrolipoyl)lysine => Enzyme N6-(lipoyl)lysine. Enzyme N6-(dihydrolipoyl)lysine + NAD+ <=> Enzyme N6-(lipoyl)lysine + NADH + H+ (R07618, EC 1.8.1.4). Catalysed by dihydrolipoyl dehydrogenase: NMBB_1485, NMBB_1673, NMBB_1683.
Propanoate <=> Propanoyl phosphate. ATP + Propanoate <=> ADP + Propanoyl phosphate (R01353, EC 2.7.2.1). Catalysed by acetate kinase: NMBB_0479, NMBB_1746.
Acetyl-CoA => Malonyl-CoA. ATP + Acetyl-CoA + HCO3- <=> ADP + Orthophosphate + Malonyl-CoA (R00742, EC 6.4.1.2). Catalysed by acetyl-CoA carboxylase, biotin carboxylase subunit: NMBB_2123; acetyl-CoA carboxylase carboxyl transferase subunit alpha: NMBB_1266; acetyl-CoA carboxylase carboxyl transferase subunit beta: NMBB_0759; acetyl-CoA carboxylase biotin carboxyl carrier protein: NMBB_2122.
Succinate <=> Succinyl-CoA. ATP + Succinate + CoA <=> ADP + Orthophosphate + Succinyl-CoA (R00405, EC 6.2.1.5). Catalysed by succinyl-CoA synthetase alpha subunit: NMBB_1670; succinyl-CoA synthetase beta subunit: NMBB_1671.

## Compounds on the reference map, across all species
Acetyl-CoA; Oxaloacetate; Succinate; Thiamin diphosphate; Malonyl-CoA; Succinyl-CoA; beta-Alanine; Propanoyl-CoA; 2-Oxobutanoate; Glycerone phosphate; Propanoate; (S)-Lactate; 3-Oxopropanoate; (S)-Lactaldehyde; Propanal; Acrylic acid; Methylglyoxal; Propane-1,2-diol; (S)-Methylmalonyl-CoA; Propynoate; Lactoyl-CoA; Propenoyl-CoA; 3-Hydroxypropanoate; (R)-Methylmalonyl-CoA; Methylmalonate; 2-Methylcitrate; beta-Alanyl-CoA; Propanoyl phosphate; (Z)-But-2-ene-1,2,3-tricarboxylate; (2S,3R)-3-Hydroxybutane-1,2,3-tricarboxylate; Hydroxyacetone; 3-Hydroxypropionyl-CoA; Propane-1-ol; Propionyladenylate; 2-Hydroxybutanoic acid; 3-Oxopropionyl-CoA; (S)-Methylmalonate semialdehyde; Enzyme N6-(lipoyl)lysine; Enzyme N6-(dihydrolipoyl)lysine; 2-(alpha-Hydroxypropyl)thiamine diphosphate; Enzyme N6-(S-propyldihydrolipoyl)lysine; 2-Methyl-trans-aconitate

This pathway is Propanoate metabolism - Neisseria meningitidis alpha710 (serogroup B).
KEGG pathway nmp00640
Class: Metabolism > Carbohydrate metabolism

## Modules complete in this genome
Methylcitrate cycle (M00982)

## Related pathways
Glycolysis / Gluconeogenesis; Citrate cycle (TCA cycle); Glycine, serine and threonine metabolism; Cysteine and methionine metabolism; Valine, leucine and isoleucine degradation; beta-Alanine metabolism; Pyruvate metabolism; C5-Branched dibasic acid metabolism; Pantothenate and CoA biosynthesis
